# Exopolysaccharide biosynthesis - Lactiplantibacillus plantarum subsp. plantarum P-8
KEGG pathway lpr00543
Organism: Lactiplantibacillus plantarum subsp. plantarum P-8 (Prokaryotes > Bacteria > Bacilli > Lactiplantibacillus)
Derived from the reference map by orthology, which does not show that the pathway is active here.
Class: Metabolism > Glycan biosynthesis and metabolism

[Genes]
  LBP_cg0540: Undecaprenyl-phosphate N-acetyl-glucosaminyl transferase [K02851; EC 2.7.8.33, 2.7.8.35]
  LBP_cg1153: Glycosyltransferase [K11936; EC 2.4.1.-]
  LBP_cg1746: Glycosyltransferase (Putative) [K11936; EC 2.4.1.-]
  LBP_cg2222: Glycosyltransferase [K11936; EC 2.4.1.-]
  LBP_cg0218: Serine O-acetyltransferase [K00640; EC 2.3.1.30]
